Exchange and demand reactions in Bifidobacterium dentium
Subsystem of 1689.18 (emmamglass/PATHGENN), a genome-scale metabolic model of Bifidobacterium dentium. It holds 50 reactions.

Boundary reactions, extracellular, both ways: Phosphate; L-Methionine; L-Valine; L-Tyrosine; Nicotinamide; PAN; Adenosine; D-Fructose; Trithionate; Riboflavin; Fe2+; Sulfate; L-Leucine; L-Histidine; Nitrate; L-Tryptophan; Mn2+; Cytidine; Ca2+; Pyridoxol; K+; Co2+; Na+; Folate; L-Proline; Mg; L-Phenylalanine; Cl-; BIOT; 5-Hydroxyisourate; Thiamin; H2O; H+; D-glucose-6-phosphate; Menaquinol 8; Nitrite; L-Alanine; L-Arginine; L-Asparagine; L-Aspartate; L-Cysteine; L-Glutamine; L-Glutamate; Glycine; L-Isoleucine; L-Lysine; L-Serine; L-Threonine; D-Glucose.

Boundary reactions, cytosol, leaves the system: Biomass.